One subsystem of MEint4252Balanced (celawson87/reverseEcology), a genome-scale metabolic model of an organism or community that the file does not name: 4 reactions and 5 genes.

1. LL-2,6-Diaminoheptanedioate 2-epimerase, EC 5.1.1.7
   LL-2,6-Diaminopimelate <=> meso-2,6-Diaminopimelate  (cytoplasm)
   Genes: kb|g.236121.CDS.146 or kb|g.236121.CDS.870

2. meso-2,6-Diaminoheptanedioate carboxy-lyase, EC 4.1.1.20
   H+ + meso-2,6-Diaminopimelate => CO2 + L-Lysine  (cytoplasm)
   Genes: kb|g.236121.CDS.57

3. Succinyl-CoA:2,3,4,5-tetrahydropyridine-2,6-dicarboxylate, EC 2.3.1.117
   H2O + Succinyl-CoA + tetrahydrodipicolinate => CoA + N-Succinyl-L-2-amino-6-oxopimelate  (cytoplasm)
   Genes: kb|g.236121.CDS.250

4. N-Succinyl-L-2,6-diaminoheptanedioate:2-ocoglytarate, EC 2.6.1.17
   2-Oxoglutarate + N-Succinyl-L-2,6-diaminopimelate <=> L-Glutamate + N-Succinyl-L-2-amino-6-oxopimelate  (cytoplasm)
   Genes: kb|g.236121.CDS.272

Genes: kb|g.236121.CDS.146, kb|g.236121.CDS.870, kb|g.236121.CDS.57, kb|g.236121.CDS.250, kb|g.236121.CDS.272

Subsystem: Lysine Biosynthesis DAP Pathway